One subsystem of AGORA2 Escherichia coli O104 H4 str 2009EL 2071, a genome-scale metabolic model of Escherichia coli O104 H4 str 2009EL 2071, version 2.01: 3 reactions and 4 genes.

reaction | equation | compartment | EC | gene rule | PMID
2-Isopentenyl-diphosphate:ATP delta2-isopentenyltransferase | ATP + Dimethylallyl diphosphate + H+ <-> Isopentenyladenosine-5-triphosphate + Diphosphate | cytosol | - | WP_000259029.1 or O3O_RS03130 or WP_000764731.1 | -
O-Acetyl-L-serine acetate-lyase (adding N6-substituted adenine) | O-Acetyl-L-serine + trans-Zeatin <-> Acetate + H+ + Lupinate | cytosol | - | WP_001082240.1 | -
2-Isopentenyl-diphosphate:ADP delta2-isopentenyltransferase | ADP + Dimethylallyl diphosphate + H+ <-> Isopnetenyladenosine-5-diphosphate + Diphosphate | cytosol | - | WP_000259029.1 or O3O_RS03130 or WP_000764731.1 | -

Genes: WP_000259029.1, O3O_RS03130, WP_000764731.1, WP_001082240.1

Subsystem: Zeatin biosynthesis